# De Novo Triacylglycerol Biosynthesis TG(16:1(9Z)/20:0/20:1(11Z)) (SMP0089658, PW090678)

Organism: Rattus norvegicus
Category: Metabolic

## Summary
A triglyceride (TG, triacylglycerol, TAG, or triacylglyceride) is an ester derived from glycerol and three fatty acids. Triglycerides are the main constituents of body fat in humans and other animals, as well as vegetable fat. They are also present in the blood to enable the bidirectional transference of adipose fat and blood glucose from the liver, and are a major component of human skin oils (Wikipedia). De novo biosynthesis of triglycerides is also known as the phosphatidic acid pathway, and it is mainly associated with the liver and adipose tissue. All membrane-localized enzymes are coloured dark green in the image. First, dihydroxyacetone phosphate (or glycerone phosphate) from glycolysis is used by the cytosolic enzyme glycerol-3-phosphate dehydrogenase [NAD(+)] to synthesize sn-glycerol 3-phosphate. Second, the mitochondrial outer membrane enzyme glycerol-3-phosphate acyltransferase esterifies an acyl-group to the sn-1 position of sn-glycerol 3-phosphate to form 1-acyl-sn-glycerol 3-phosphate (lysophosphatidic acid or LPA). The next three steps are localized to the endoplasmic reticulum membrane. The enzyme 1-acyl-sn-glycerol-3-phosphate acyltransferase converts LPA into phosphatidic acid (1,2-diacyl-sn-glycerol 3-phosphate) by esterifying an acyl-group to the sn-2 position of the glycerol backbone. Next, magnesium-dependent phosphatidate phosphatase catalyzes the conversion of phosphatidic acid into diacylglycerol. Last, the enzyme diacylglycerol O-acyltransferase synthesizes triacylglycerol from diacylglycerol and a fatty acyl-CoA.

## Reactions
1. NADH + Dihydroxyacetone phosphate + Hydrogen Ion => NAD + Glycerol 3-phosphate; catalyst: Glycerol-3-phosphate dehydrogenase [NAD(+)], cytoplasmic (Gpd1l)
2. Palmitoleyl-CoA + Glycerol 3-phosphate => Coenzyme A + LPA(16:1(9Z)/0:0); catalyst: Glycerol-3-phosphate acyltransferase 2, mitochondrial (Gpat2)
3. Transport: LPA(16:1(9Z)/0:0) [Mitochondrial Outer Membrane] => LPA(16:1(9Z)/0:0) [Endoplasmic Reticulum Membrane]
4. Eicosanoyl-CoA + LPA(16:1(9Z)/0:0) => Coenzyme A + PA(16:1(9Z)/20:0); catalyst: 1-acylglycerol-3-phosphate O-acyltransferase 1
5. Water + PA(16:1(9Z)/20:0) => DG(16:1(9Z)/20:0/0:0) + Phosphate; catalyst: Lipin 2
6. Gondoyl-CoA + DG(16:1(9Z)/20:0/0:0) => Coenzyme A + TG(16:1(9Z)/20:0/20:1(11Z))[iso6]; catalyst: Diacylglycerol O-acyltransferase (Dgat1)

## Linked pathways
Glycolysis via Dihydroxyacetone phosphate

## Proteins
Glycerol-3-phosphate dehydrogenase [NAD(+)] (Gpd1l, D3ZAP9); Glycerol-3-phosphate acyltransferase 2, mitochondrial (Gpat2, D3ZI76); 1-acylglycerol-3-phosphate O-acyltransferase 1; Lipin 2; Diacylglycerol O-acyltransferase 1 (Dgat1, Q9ERM3)

## Metabolites
Coenzyme A; DG(16:1(9Z)/20:0/0:0); Dihydroxyacetone phosphate; Eicosanoyl-CoA; Glycerol 3-phosphate; Gondoyl-CoA; Hydrogen Ion; LPA(16:1(9Z)/0:0); NAD; NADH; PA(16:1(9Z)/20:0); Palmitoleyl-CoA; Phosphate; TG(16:1(9Z)/20:0/20:1(11Z))[iso6]; Water